Gut microbiome atlas model msp_0977: Primary bile acid biosynthesis
Organism: Flavonifractor sp. 2789STDY5834895 & sp. 2789STDY5834937 /  [Clostridium] sp. 2789STDY5608878 (metagenomic species pangenome msp_0977)
4 reactions.
The model file names no subsystems; reactions are grouped by the subsystem or pathway that their identifiers have in BiGG, VMH, KEGG or MetaCyc, so a group may be only a fragment of its pathway.

1. Taurocholate amidohydrolase (rxn02015), EC 3.5.1.24
   H2O + Taurocholate <-> Taurine + Cholate  (cytosol)

2. chenodeoxycholoyltaurine amidohydrolase (rxn02796), EC 3.5.1.24, 3.5.1.74
   H2O + Taurochenodeoxycholate <-> Taurine + Chenodiol  (cytosol)

3. Glycochenodeoxycholate amidohydrolase (rxn02795), EC 3.5.1.24
   H2O + Glycochenodeoxycholate <-> Glycine + Chenodiol  (cytosol)

4. Glycocholate amidohydrolase (rxn04068), EC 3.5.1.24
   H2O + Glycocholate <-> Glycine + Cholate  (cytosol)